Fructose and mannose metabolism in Corynebacterium pseudotuberculosis
Subsystem of 1719.86 (emmamglass/PATHGENN), a genome-scale metabolic model of Corynebacterium pseudotuberculosis. It holds 10 reactions and 13 genes.
The model file names no subsystems; reactions are grouped by the subsystem or pathway that their identifiers have in BiGG, VMH, KEGG or MetaCyc, so a group may be only a fragment of its pathway.
Gene identifiers with a prefix, such as dat:HRM2_08670, appear to be sequence matches in KEGG and can belong to other species.

1. Protein-N(pai)-phosphohistidine:sugar N(pai)-phosphotransferase, EC 2.7.1.69
   D-Mannitol + Protein N-pros-phosphohistidine <=> Protein histidine + 1-O-phosphonato-D-mannitol  (cytosol)
   Genes: dat:HRM2_08670

2. Protein-N(pai)-phosphohistidine:sugar N(pai)-phosphotransferase, EC 2.7.1.69
   D-Fructose + Protein N-pros-phosphohistidine <=> D-fructose-1-phosphate + Protein histidine  (cytosol)
   Genes: cpp:CpP54B96_1255 or cpl:Cp3995_1357

3. Fructose-1-Phosphate Kinase, EC 2.7.1.56
   ATP + D-fructose-1-phosphate <=> ADP + H+ + D-fructose-1,6-bisphosphate  (cytosol)
   Genes: cpl:Cp3995_1263

4. D-Fructose 1-phosphate D-glyceraldehyde-3-phosphate-lyase, EC 4.1.2.13
   D-fructose-1-phosphate <=> D-Glyceraldehyde + Glycerone-phosphate  (cytosol)
   Genes: cpl:Cp3995_1911

5. D-Allose-6-Phosphate Aldose-Ketose-Isomerase, EC 5.3.1.-
   D-Allose 6-phosphate <=> Allulose 6-phosphate  (cytosol)
   Genes: cpl:Cp3995_1646

6. Mannose-1-Phosphate Guanylyltransferase, EC 2.7.7.13
   D-Mannose1-phosphate + GTP => GDP-mannose + PPi  (cytosol)
   Genes: cpse:CPTA_01051

7. D-Mannose 6-phosphate 1,6-phosphomutase, EC 5.4.2.8
   D-Mannose1-phosphate <=> D-mannose-6-phosphate  (cytosol)
   Genes: cpl:Cp3995_0478 or cpl:Cp3995_0514 or cpl:Cp3995_0165

8. D-mannose-6-phosphate aldose-ketose-isomerase, EC 5.3.1.8
   D-mannose-6-phosphate <=> 6-O-phosphonato-beta-D-fructofuranose  (cytosol)
   Genes: cpl:Cp3995_0517

9. Diphosphate:Beta-D-Fructose-6-Phosphate 1-Phosphotransferase, EC 2.7.1.90
   PPi + 6-O-phosphonato-beta-D-fructofuranose <=> Phosphate + H+ + 1,6-di-O-phosphonato-beta-D-fructofuranose  (cytosol)
   Genes: cpl:Cp3995_0893

10. beta-D-Fructan fructohydrolase, EC 3.2.1.80
   Levan + H2O <=> D-Fructose  (cytosol)
   Genes: marf:CJ739_2575

Genes: dat:HRM2_08670, cpl:Cp3995_1646, cpse:CPTA_01051, cpp:CpP54B96_1255, cpl:Cp3995_1357, cpl:Cp3995_1263, cpl:Cp3995_0478, cpl:Cp3995_0514, cpl:Cp3995_0165, marf:CJ739_2575, cpl:Cp3995_0893, cpl:Cp3995_1911, cpl:Cp3995_0517